One subsystem of P_copri_DSM18205 (cumbof/muODE), a genome-scale metabolic model of an organism or community that the file does not name: 7 reactions and 3 genes.

reaction | equation | compartment | EC | gene rule | PMID
alpha-D-Glucose 1-phosphate 1,6-phosphomutase | Glucose-1-phosphate <-> D-glucose-6-phosphate | cytosol | 5.4.2.2 | NZ_GG662012_1_206 | -
D-Ribose 1,5-phosphomutase | Ribose 1-phosphate <-> ribose-5-phosphate | cytosol | 5.4.2.2 | NZ_GG662012_1_206 | -
dTTP:alpha-D-glucose-1-phosphate thymidylyltransferase | Glucose-1-phosphate + TTP <-> PPi + dTDPglucose | cytosol | 2.7.7.24 | NZ_GG662007_1_337 | -
dTDPglucose 4,6-hydro-lyase | dTDPglucose -> H2O + dTDP-4-oxo-6-deoxy-D-glucose | cytosol | 4.2.1.46 | NZ_GG662007_1_336 | -
alpha-D-Hexose 1-phosphate 1,6-phosphomutase | alpha-D-Hexose 1-phosphate <-> alpha-D-Hexose 6-phosphate | cytosol | 5.4.2.2 | NZ_GG662012_1_206 | -
alpha-D-glucose 1,6-phosphomutase | Glucose-1-phosphate <-> beta-D-Glucose 6-phosphate | cytosol | 5.4.2.2 | NZ_GG662012_1_206 | -
D-Ribose 1,5-phosphomutase | Ribose 1-phosphate <-> alpha-D-Ribose 5-phosphate | cytosol | 5.4.2.2 | NZ_GG662012_1_206 | -

Subsystem: dTDP-L-rhamnose biosynthesis